Path2Models BMID000000141948: Propanoate metabolism
Organism: Methylovorus sp. (strain SIP3-4)
7 reactions and 10 genes.
The model assigns no subsystems; reactions are grouped by the KEGG pathway of their KEGG reaction, so a group may be only a fragment of its pathway. Arrows are two-way because the pipeline did not curate directions.

1. Acetyl-CoA:carbon-dioxide ligase (ADP-forming), EC 6.4.1.2
   H(+) + malonyl-CoA(5-) + ADP + phosphate ⇌ acetyl-CoA(4-) + ATP + bicarbonate  (intracellular)
   Genes: Msip34_0023 or Msip34_0024 or Msip34_1544 or Msip34_1748

2. (2S,3R)-3-Hydroxybutane-1,2,3-tricarboxylate hydro-lyase, EC 4.2.1.99
   (2S,3R)-3-hydroxybutane-1,2,3-tricarboxylate ⇌ (Z)-but-2-ene-1,2,3-tricarboxylate + H2O  (intracellular)
   Genes: Msip34_0996 or MetaCyc_GHXQ_1021_MONOMER

3. Propionyladenylate:CoA propionyltransferase, EC 6.2.1.1, 6.2.1.17
   H(+) + AMP + propionyl-CoA(4-) ⇌ CoA + propanoyl-AMP(1-)  (intracellular)
   Genes: Msip34_1577

4. ATP:propanoate adenylyltransferase, EC 2.8.3.1, 6.2.1.1, 6.2.1.17
   H(+) + ATP + propionate ⇌ diphosphate(3-) + propanoyl-AMP(1-)  (intracellular)
   Genes: Msip34_1577

5. Propane-1,3-diol:NAD+ 1-oxidoreductase, EC 1.1.1.1, 1.1.1.202
   H(+) + NADH(2-) + propanal ⇌ propan-1-ol + NAD(+)  (intracellular)
   Genes: MetaCyc_GHXQ_761_MONOMER

6. Succinate:CoA ligase (ADP-forming), EC 6.2.1.4, 6.2.1.5
   ADP + phosphate + succinyl-CoA(5-) ⇌ CoA + succinate(2-) + ATP  (intracellular)
   Genes: Msip34_0905 or Msip34_0906

7. Succinate:CoA ligase (GDP-forming), EC 6.2.1.4
   H(+) + CoA + succinate(2-) + GTP ⇌ GDP(2-) + phosphate + succinyl-CoA(5-)  (intracellular)
   Genes: Msip34_0905 or Msip34_0906

Genes: Msip34_0905, Msip34_0906, Msip34_0023, Msip34_0024, Msip34_1544, Msip34_1748, Msip34_0996, MetaCyc_GHXQ_1021_MONOMER, Msip34_1577, MetaCyc_GHXQ_761_MONOMER